Path2Models BMID000000141821: Polyketide sugar unit biosynthesis
Organism: Salmonella schwarzengrund (strain CVM19633)
4 reactions and 11 genes.
The model assigns no subsystems; reactions are grouped by the KEGG pathway of their KEGG reaction, so a group may be only a fragment of its pathway. Arrows are two-way because the pipeline did not curate directions.

reaction | equation | compartment | EC | gene rule | PMID
dTDP-6-deoxy-L-talose:NADP+ 4-oxidoreductase | H(+) + dTDP-4-dehydro-6-deoxy-L-mannose(2-) + NADPH <=> NADP(+) + dTDP-6-deoxy-beta-L-mannose | intracellular | 1.1.1.133, 1.1.1.134 | SeSA_A2329 or MetaCyc_GH9O_932_MONOMER | -
dTDP-4-dehydro-6-deoxy-D-glucose 3,5-epimerase | dTDP-4-dehydro-6-deoxy-L-mannose(2-) <=> dTDP-4-dehydro-6-deoxy-alpha-D-glucose | intracellular | 5.1.3.13 | SeSA_A2327 or MetaCyc_GH9O_934_MONOMER | -
dTDPglucose 4,6-hydro-lyase | H2O + dTDP-4-dehydro-6-deoxy-alpha-D-glucose <=> dTDP-alpha-D-glucose | intracellular | 4.2.1.46 | SeSA_A2330 or SeSA_A4133 or MetaCyc_GH9O_931_MONOMER or MetaCyc_GH9O_4857_MONOMER | -
dTTP:alpha-D-glucose-1-phosphate thymidylyltransferase | H(+) + diphosphate(3-) + dTDP-alpha-D-glucose <=> H(+) + dTTP(3-) + alpha-D-glucose 1-phosphate(2-) | intracellular | 2.7.7.24, 2.7.7.33 | SeSA_A2328 or SeSA_A4134 or MetaCyc_GH9O_4858_MONOMER | -